Saccharomyces cerevisiae S288c (tkn-tub/bioelectrodynamics): Cofactor and Prosthetic Group Biosynthesis
Organism: Saccharomyces cerevisiae S288C
110 reactions.
The model file names no subsystems; reactions are grouped by the subsystem or pathway that their identifiers have in BiGG, VMH, KEGG or MetaCyc, so a group may be only a fragment of its pathway.

- chorismate + L Glutamine => 4 amino 4 deoxychorismate + L Glutamate in the AUXOS. 4 amino 4 deoxychorismate synthase, no gene assigned.
- 4 amino 4 deoxychorismate => 4 Aminobenzoate + H + Pyruvate in the AUXOS. 4 aminobenzoate synthase, no gene assigned.
- ATP + Dihydropteroate + L Glutamate => ADP + 7 8 Dihydrofolate + H + Phosphate in the AUXOS. dihydrofolate synthase, no gene assigned.
- ATP + L Cysteine + L Glutamate => ADP + gamma L Glutamyl L cysteine + H + Phosphate in the AUXOS. gamma glutamylcysteine synthetase, no gene assigned.
- ATP + gamma L Glutamyl L cysteine + Glycine => ADP + Reduced glutathione + H + Phosphate in the AUXOS. glutathione synthetase, no gene assigned.
- ATP + L Glutamate + tRNA Glu R => AMP + L Glutamyl tRNA Glu + Diphosphate in the AUXOS. Glutamyl tRNA synthetase, no gene assigned.
- L Glutamate + 2 Oxo 3 hydroxy 4 phosphobutanoate <=> 2 Oxoglutarate + O Phospho 4 hydroxy L threonine in the AUXOS. O Phospho 4 hydroxy L threonine2 oxoglutarate aminotransferase, no gene assigned.
- H2O + O Phospho 4 hydroxy L threonine => 4 Hydroxy L threonine + Phosphate in the AUXOS. 4 Hydroxy L threonine synthase, no gene assigned.
- chorismate + L Glutamine => 4 amino 4 deoxychorismate + L Glutamate in the PROTS. 4 amino 4 deoxychorismate synthase, no gene assigned.
- 4 amino 4 deoxychorismate => 4 Aminobenzoate + H + Pyruvate in the PROTS. 4 aminobenzoate synthase, no gene assigned.
- ATP + Dihydropteroate + L Glutamate => ADP + 7 8 Dihydrofolate + H + Phosphate in the PROTS. dihydrofolate synthase, no gene assigned.
- ATP + L Cysteine + L Glutamate => ADP + gamma L Glutamyl L cysteine + H + Phosphate in the PROTS. gamma glutamylcysteine synthetase, no gene assigned.
- ATP + gamma L Glutamyl L cysteine + Glycine => ADP + Reduced glutathione + H + Phosphate in the PROTS. glutathione synthetase, no gene assigned.
- ATP + L Glutamate + tRNA Glu R => AMP + L Glutamyl tRNA Glu + Diphosphate in the PROTS. Glutamyl tRNA synthetase, no gene assigned.
- L Glutamate + 2 Oxo 3 hydroxy 4 phosphobutanoate <=> 2 Oxoglutarate + O Phospho 4 hydroxy L threonine in the PROTS. O Phospho 4 hydroxy L threonine2 oxoglutarate aminotransferase, no gene assigned.
- H2O + O Phospho 4 hydroxy L threonine => 4 Hydroxy L threonine + Phosphate in the PROTS. 4 Hydroxy L threonine synthase, no gene assigned.
- 8 Amino 7 oxononanoate + S Adenosyl L methionine <=> S Adenosyl 4 methylthio 2 oxobutanoate + 7 8 Diaminononanoate in the AUXOS. adenosylmethionine 8 amino 7 oxononanoate transaminase, no gene assigned.
- 8 Amino 7 oxononanoate + S Adenosyl L methionine <=> S Adenosyl 4 methylthio 2 oxobutanoate + 7 8 Diaminononanoate in the PROTS. adenosylmethionine 8 amino 7 oxononanoate transaminase, no gene assigned.
- chorismate => 4 Hydroxybenzoate + Pyruvate in the AUXOS. Chorismate pyruvate lyase, no gene assigned.
- chorismate => 4 Hydroxybenzoate + Pyruvate in the PROTS. Chorismate pyruvate lyase, no gene assigned.
- D Ribulose 5 phosphate => 3 4 dihydroxy 2 butanone 4 phosphate + Formate + H in the AUXOS. 3 4 Dihydroxy 2 butanone 4 phosphate synthase, no gene assigned.
- 4 1 D Ribitylamino 5 aminouracil + 3 4 dihydroxy 2 butanone 4 phosphate => 6 7 Dimethyl 8 1 D ribityl lumazine + 2 H2O + Phosphate in the AUXOS. riboflavin synthase, no gene assigned.
- 2 6 7 Dimethyl 8 1 D ribityl lumazine => 4 1 D Ribitylamino 5 aminouracil + Riboflavin in the AUXOS. riboflavin synthase, no gene assigned.
- ATP + Riboflavin => ADP + FMN + H in the AUXOS. riboflavin kinase, no gene assigned.
- ATP + FMN + H => Flavin adenine dinucleotide oxidized + Diphosphate in the AUXOS. FMN adenylyltransferase, no gene assigned.
- FMN + H + Nicotinamide adenine dinucleotide reduced => Reduced FMN + Nicotinamide adenine dinucleotide in the AUXOS. FMN reductase, no gene assigned.
- FMN + H + Nicotinamide adenine dinucleotide phosphate reduced => Reduced FMN + Nicotinamide adenine dinucleotide phosphate in the AUXOS. FMN reductase, no gene assigned.
- D Ribulose 5 phosphate => 3 4 dihydroxy 2 butanone 4 phosphate + Formate + H in the PROTS. 3 4 Dihydroxy 2 butanone 4 phosphate synthase, no gene assigned.
- 4 1 D Ribitylamino 5 aminouracil + 3 4 dihydroxy 2 butanone 4 phosphate => 6 7 Dimethyl 8 1 D ribityl lumazine + 2 H2O + Phosphate in the PROTS. riboflavin synthase, no gene assigned.
- 2 6 7 Dimethyl 8 1 D ribityl lumazine => 4 1 D Ribitylamino 5 aminouracil + Riboflavin in the PROTS. riboflavin synthase, no gene assigned.
- ATP + Riboflavin => ADP + FMN + H in the PROTS. riboflavin kinase, no gene assigned.
- ATP + FMN + H => Flavin adenine dinucleotide oxidized + Diphosphate in the PROTS. FMN adenylyltransferase, no gene assigned.
- FMN + H + Nicotinamide adenine dinucleotide reduced => Reduced FMN + Nicotinamide adenine dinucleotide in the PROTS. FMN reductase, no gene assigned.
- FMN + H + Nicotinamide adenine dinucleotide phosphate reduced => Reduced FMN + Nicotinamide adenine dinucleotide phosphate in the PROTS. FMN reductase, no gene assigned.
- GTP + H2O => 2 Amino 4 hydroxy 6 erythro 1 2 3 trihydroxypropyl dihydropteridine triphosphate + Formate + H in the AUXOS. GTP cyclohydrolase I, no gene assigned.
- 2 Amino 4 hydroxy 6 erythro 1 2 3 trihydroxypropyl dihydropteridine triphosphate + H2O => Dihydroneopterin monophosphate + H + Diphosphate in the AUXOS. Dihydroneopterin triphosphate pyrophosphatase, no gene assigned.
- Dihydroneopterin monophosphate + H2O => Dihydroneopterin + Phosphate in the AUXOS. Dihydroneopterin monophosphate dephosphorylase, no gene assigned.
- GTP + H2O => 2 Amino 4 hydroxy 6 erythro 1 2 3 trihydroxypropyl dihydropteridine triphosphate + Formate + H in the PROTS. GTP cyclohydrolase I, no gene assigned.
- 2 Amino 4 hydroxy 6 erythro 1 2 3 trihydroxypropyl dihydropteridine triphosphate + H2O => Dihydroneopterin monophosphate + H + Diphosphate in the PROTS. Dihydroneopterin triphosphate pyrophosphatase, no gene assigned.
- Dihydroneopterin monophosphate + H2O => Dihydroneopterin + Phosphate in the PROTS. Dihydroneopterin monophosphate dephosphorylase, no gene assigned.
- 4 Methyl 5 2 hydroxyethyl thiazole + ATP => 4 Methyl 5 2 phosphoethyl thiazole + ADP + H in the AUXOS. hydroxyethylthiazole kinase, no gene assigned.
- 2 Methyl 4 amino 5 hydroxymethylpyrimidine diphosphate + 4 Methyl 5 2 phosphoethyl thiazole + H => Diphosphate + Thiamin monophosphate in the AUXOS. thiamine phosphate diphosphorylase, no gene assigned.
- 4 Methyl 5 2 hydroxyethyl thiazole + ATP => 4 Methyl 5 2 phosphoethyl thiazole + ADP + H in the PROTS. hydroxyethylthiazole kinase, no gene assigned.
- 2 Methyl 4 amino 5 hydroxymethylpyrimidine diphosphate + 4 Methyl 5 2 phosphoethyl thiazole + H => Diphosphate + Thiamin monophosphate in the PROTS. thiamine phosphate diphosphorylase, no gene assigned.
- 4 Amino 5 hydroxymethyl 2 methylpyrimidine + ATP => 4 Amino 2 methyl 5 phosphomethylpyrimidine + ADP + H in the AUXOS. hydroxymethylpyrimidine kinase ATP, no gene assigned.
- 4 Amino 2 methyl 5 phosphomethylpyrimidine + ATP => 2 Methyl 4 amino 5 hydroxymethylpyrimidine diphosphate + ADP in the AUXOS. phosphomethylpyrimidine kinase, no gene assigned.
- 4 Amino 5 hydroxymethyl 2 methylpyrimidine + ATP => 4 Amino 2 methyl 5 phosphomethylpyrimidine + ADP + H in the PROTS. hydroxymethylpyrimidine kinase ATP, no gene assigned.
- 4 Amino 2 methyl 5 phosphomethylpyrimidine + ATP => 2 Methyl 4 amino 5 hydroxymethylpyrimidine diphosphate + ADP in the PROTS. phosphomethylpyrimidine kinase, no gene assigned.
- Isopentenyl diphosphate <=> Dimethylallyl diphosphate in the AUXOS. isopentenyl diphosphate D isomerase, no gene assigned.
- Dimethylallyl diphosphate + Isopentenyl diphosphate => Geranyl diphosphate + Diphosphate in the AUXOS. dimethylallyltranstransferase, no gene assigned.
- Geranyl diphosphate + Isopentenyl diphosphate => Farnesyl diphosphate + Diphosphate in the AUXOS. geranyltranstransferase, no gene assigned.
- Isopentenyl diphosphate <=> Dimethylallyl diphosphate in the PROTS. isopentenyl diphosphate D isomerase, no gene assigned.
- Dimethylallyl diphosphate + Isopentenyl diphosphate => Geranyl diphosphate + Diphosphate in the PROTS. dimethylallyltranstransferase, no gene assigned.
- Geranyl diphosphate + Isopentenyl diphosphate => Farnesyl diphosphate + Diphosphate in the PROTS. geranyltranstransferase, no gene assigned.
- 3 Methyl 2 oxobutanoate + H2O + 5 10 Methylenetetrahydrofolate => 2 Dehydropantoate + 5 6 7 8 Tetrahydrofolate in the AUXOS. 3 methyl 2 oxobutanoate hydroxymethyltransferase, no gene assigned.
- 2 Dehydropantoate + H + Nicotinamide adenine dinucleotide phosphate reduced => Nicotinamide adenine dinucleotide phosphate + R Pantoate in the AUXOS. 2 dehydropantoate 2 reductase, no gene assigned.
- beta Alanine + ATP + R Pantoate => AMP + H + R Pantothenate + Diphosphate in the AUXOS. pantothenate synthase, no gene assigned.
- ATP + R Pantothenate => D 4 Phosphopantothenate + ADP + H in the AUXOS. pantothenate kinase, no gene assigned.
- D 4 Phosphopantothenate + CTP + L Cysteine => N R 4 Phosphopantothenoyl L cysteine + CMP + H + Diphosphate in the AUXOS. phosphopantothenate cysteine ligase, no gene assigned.
- N R 4 Phosphopantothenoyl L cysteine + H => CO2 + Pantetheine 4 phosphate in the AUXOS. phosphopantothenoylcysteine decarboxylase, no gene assigned.
- ATP + H + Pantetheine 4 phosphate => Dephospho CoA + Diphosphate in the AUXOS. pantetheine phosphate adenylyltransferase, no gene assigned.
- ATP + Dephospho CoA => ADP + Coenzyme A + H in the AUXOS. dephospho CoA kinase, no gene assigned.
- 3 Methyl 2 oxobutanoate + H2O + 5 10 Methylenetetrahydrofolate => 2 Dehydropantoate + 5 6 7 8 Tetrahydrofolate in the PROTS. 3 methyl 2 oxobutanoate hydroxymethyltransferase, no gene assigned.
- 2 Dehydropantoate + H + Nicotinamide adenine dinucleotide phosphate reduced => Nicotinamide adenine dinucleotide phosphate + R Pantoate in the PROTS. 2 dehydropantoate 2 reductase, no gene assigned.
- beta Alanine + ATP + R Pantoate => AMP + H + R Pantothenate + Diphosphate in the PROTS. pantothenate synthase, no gene assigned.
- ATP + R Pantothenate => D 4 Phosphopantothenate + ADP + H in the PROTS. pantothenate kinase, no gene assigned.
- D 4 Phosphopantothenate + CTP + L Cysteine => N R 4 Phosphopantothenoyl L cysteine + CMP + H + Diphosphate in the PROTS. phosphopantothenate cysteine ligase, no gene assigned.
- N R 4 Phosphopantothenoyl L cysteine + H => CO2 + Pantetheine 4 phosphate in the PROTS. phosphopantothenoylcysteine decarboxylase, no gene assigned.
- ATP + H + Pantetheine 4 phosphate => Dephospho CoA + Diphosphate in the PROTS. pantetheine phosphate adenylyltransferase, no gene assigned.
- ATP + Dephospho CoA => ADP + Coenzyme A + H in the PROTS. dephospho CoA kinase, no gene assigned.
- ATP + Nicotinamide adenine dinucleotide => ADP + H + Nicotinamide adenine dinucleotide phosphate in the AUXOS. NAD kinase, no gene assigned.
- ATP + Nicotinamide adenine dinucleotide => ADP + H + Nicotinamide adenine dinucleotide phosphate in the PROTS. NAD kinase, no gene assigned.
- H2O + Nicotinamide adenine dinucleotide => ADPribose + H + Nicotinamide in the AUXOS. NAD nucleosidase, no gene assigned.
- H2O + Nicotinamide adenine dinucleotide => ADPribose + H + Nicotinamide in the PROTS. NAD nucleosidase, no gene assigned.
- H2O + Nicotinamide adenine dinucleotide phosphate => Nicotinamide adenine dinucleotide + Phosphate in the AUXOS. NADP phosphatase, no gene assigned.
- H2O + Nicotinamide adenine dinucleotide phosphate => Nicotinamide adenine dinucleotide + Phosphate in the PROTS. NADP phosphatase, no gene assigned.
- ATP + Deamino NAD + Ammonium => AMP + H + Nicotinamide adenine dinucleotide + Diphosphate in the AUXOS. NAD synthase nh3, no gene assigned.
- ATP + Deamino NAD + Ammonium => AMP + H + Nicotinamide adenine dinucleotide + Diphosphate in the PROTS. NAD synthase nh3, no gene assigned.
- 2 H + 5 Phospho alpha D ribose 1 diphosphate + Quinolinate => CO2 + Nicotinate D ribonucleotide + Diphosphate in the AUXOS. nicotinate nucleotide diphosphorylase carboxylating, no gene assigned.
- 2 H + 5 Phospho alpha D ribose 1 diphosphate + Quinolinate => CO2 + Nicotinate D ribonucleotide + Diphosphate in the PROTS. nicotinate nucleotide diphosphorylase carboxylating, no gene assigned.
- 5 Amino 6 5 phosphoribitylamino uracil + H2O => 4 1 D Ribitylamino 5 aminouracil + Phosphate in the AUXOS. pyrimidine phosphatase, no gene assigned.
- 5 Amino 6 5 phosphoribitylamino uracil + H2O => 4 1 D Ribitylamino 5 aminouracil + Phosphate in the PROTS. pyrimidine phosphatase, no gene assigned.
- 2 5 Amino 4 oxopentanoate => H + 2 H2O + Porphobilinogen in the AUXOS. porphobilinogen synthase, no gene assigned.
- H2O + 4 Porphobilinogen => Hydroxymethylbilane + 4 Ammonium in the AUXOS. hydroxymethylbilane synthase, no gene assigned.
- Hydroxymethylbilane => H2O + Uroporphyrinogen III in the AUXOS. uroporphyrinogen III synthase, no gene assigned.
- 2 S Adenosyl L methionine + Uroporphyrinogen III => 2 S Adenosyl L homocysteine + dihydrosirohydrochlorin + H in the AUXOS. uroporphyrinogen methyltransferase, no gene assigned.
- 4 H + Uroporphyrinogen III => 4 CO2 + Coproporphyrinogen III in the AUXOS. uroporphyrinogen decarboxylase uroporphyrinogen III, no gene assigned.
- Coproporphyrinogen III + 2 H + O2 => 2 CO2 + 2 H2O + Protoporphyrinogen IX in the AUXOS. coproporphyrinogen oxidase O2 required, no gene assigned.
- 2 5 Amino 4 oxopentanoate => H + 2 H2O + Porphobilinogen in the PROTS. porphobilinogen synthase, no gene assigned.
- H2O + 4 Porphobilinogen => Hydroxymethylbilane + 4 Ammonium in the PROTS. hydroxymethylbilane synthase, no gene assigned.
- Hydroxymethylbilane => H2O + Uroporphyrinogen III in the PROTS. uroporphyrinogen III synthase, no gene assigned.
- 2 S Adenosyl L methionine + Uroporphyrinogen III => 2 S Adenosyl L homocysteine + dihydrosirohydrochlorin + H in the PROTS. uroporphyrinogen methyltransferase, no gene assigned.
- 4 H + Uroporphyrinogen III => 4 CO2 + Coproporphyrinogen III in the PROTS. uroporphyrinogen decarboxylase uroporphyrinogen III, no gene assigned.
- Coproporphyrinogen III + 2 H + O2 => 2 CO2 + 2 H2O + Protoporphyrinogen IX in the PROTS. coproporphyrinogen oxidase O2 required, no gene assigned.
- ATP + Pyridoxal => ADP + H + Pyridoxal 5 phosphate in the AUXOS. pyridoxal kinase, no gene assigned.
- ATP + Pyridoxal => ADP + H + Pyridoxal 5 phosphate in the PROTS. pyridoxal kinase, no gene assigned.
- ATP + Pyridoxine => ADP + H + Pyridoxine 5 phosphate in the AUXOS. pyridoxine kinase, no gene assigned.
- ATP + Pyridoxine => ADP + H + Pyridoxine 5 phosphate in the PROTS. pyridoxine kinase, no gene assigned.
- ATP + N Ribosylnicotinamide => ADP + H + NMN in the AUXOS. ribosylnicotinamide kinase, no gene assigned.
- ATP + H + NMN => Nicotinamide adenine dinucleotide + Diphosphate in the AUXOS. nicotinamide nucleotide adenylyltransferase, no gene assigned.
- ATP + N Ribosylnicotinamide => ADP + H + NMN in the PROTS. ribosylnicotinamide kinase, no gene assigned.
- ATP + H + NMN => Nicotinamide adenine dinucleotide + Diphosphate in the PROTS. nicotinamide nucleotide adenylyltransferase, no gene assigned.
- Fe2 + sirohydrochlorin => 3 H + Siroheme in the AUXOS. sirohydrochlorin ferrochetalase, no gene assigned.
- Fe2 + sirohydrochlorin => 3 H + Siroheme in the PROTS. sirohydrochlorin ferrochetalase, no gene assigned.
- H2O + Pyridoxamine 5 phosphate => Phosphate + Pyridoxamine in the AUXOS. hypothetical enyme, no gene assigned.
- ATP + Pyridoxamine => ADP + H + Pyridoxamine 5 phosphate in the AUXOS. pyridoxamine kinase, no gene assigned.
- H2O + O2 + Pyridoxamine 5 phosphate => Hydrogen peroxide + Ammonium + Pyridoxal 5 phosphate in the AUXOS. pyridoxamine 5 phosphate oxidase, no gene assigned.
- H2O + Pyridoxamine 5 phosphate => Phosphate + Pyridoxamine in the PROTS. hypothetical enyme, no gene assigned.
- ATP + Pyridoxamine => ADP + H + Pyridoxamine 5 phosphate in the PROTS. pyridoxamine kinase, no gene assigned.
- H2O + O2 + Pyridoxamine 5 phosphate => Hydrogen peroxide + Ammonium + Pyridoxal 5 phosphate in the PROTS. pyridoxamine 5 phosphate oxidase, no gene assigned.